Path2Models BMID000000140969: Thiamine metabolism
Organism: Desulfitobacterium hafniense (strain Y51)
12 reactions and 9 genes.
The model assigns no subsystems; reactions are grouped by the KEGG pathway of their KEGG reaction, so a group may be only a fragment of its pathway. Arrows are two-way because the pipeline did not curate directions.

- Thiamin triphosphate + ADP ⇌ ATP + Thiamine diphosphate in the intracellular. ATP:thiamine-diphosphate phosphotransferase (EC 2.7.4.15, 2.7.6.2), encoded by DSY2682. KEGG R00616.
- H2O + Thiamine diphosphate ⇌ H(+) + thiamine(1+) monophosphate(2-) + phosphate in the intracellular. Thiamin diphosphate phosphohydrolase (EC 3.6.1.15), encoded by DSY3088. KEGG R00615.
- H(+) + 2-Methyl-4-amino-5-hydroxymethylpyrimidine diphosphate + 4-methyl-5-(2-phosphonatooxyethyl)thiazole(2-) ⇌ diphosphate(3-) + thiamine(1+) monophosphate(2-) in the intracellular. 2-methyl-4-amino-5-hydroxymethylpyrimidine-diphosphate:4-methyl-5-(2-phosphoethyl)-thiazole 2-methyl-4-aminopyridine-5-methenyltransferase (EC 2.5.1.3), encoded by DSY1403. KEGG R03223.
- ATP + thiamine(1+) monophosphate(2-) ⇌ ADP + Thiamine diphosphate in the intracellular. ATP:thiamin-phosphate phosphotransferase (EC 2.7.4.16), encoded by DSY3088. KEGG R00617.
- H(+) + AMP + Thiamine diphosphate ⇌ ATP + Thiamine in the intracellular. ATP:thiamine diphosphotransferase (EC 2.7.6.2), encoded by DSY2682. KEGG R00619.
- Thiamin triphosphate + H2O ⇌ H(+) + Thiamine diphosphate + phosphate in the intracellular. Thiamin-triphosphate phosphohydrolase (EC 3.6.1.28), encoded by DSY2682. KEGG R00618.
- L-cysteine zwitterion + [Enzyme]-cysteine ⇌ L-alanine zwitterion + [Enzyme]-S-sulfanylcysteine in the intracellular. L-cysteine:[ThiI] sulfurtransferase (EC 2.8.1.7), encoded by DSY2426. KEGG R07460.
- H(+) + ADP + 4-methyl-5-(2-phosphonatooxyethyl)thiazole(2-) ⇌ ATP + 5-(2-hydroxyethyl)-4-methylthiazole in the intracellular. ATP:4-methyl-5-(2-hydroxyethyl)-thiazole 2-phosphotransferase (EC 2.7.1.50), encoded by DSY1402. KEGG R04448.
- 2-Methyl-4-amino-5-hydroxymethylpyrimidine diphosphate + ADP ⇌ ATP + 4-amino-2-methyl-5-phosphonatomethylpyrimidine(2-) in the intracellular. ATP:4-amino-2-methyl-5-phosphomethylpyrimidine phosphotransferase (EC 2.7.4.7), encoded by DSY1405. KEGG R04509.
- H(+) + ADP + 4-amino-2-methyl-5-phosphonatomethylpyrimidine(2-) ⇌ ATP + 4-amino-5-hydroxymethyl-2-methylpyrimidine in the intracellular. ATP:4-amino-5-hydroxymethyl-2-methylpyrimidine 5-phosphotransferase (EC 2.7.1.49), encoded by DSY1405. KEGG R03471.
- 4-amino-5-hydroxymethyl-2-methylpyrimidine ⇌ 5-amino-1-(5-phosphonato-D-ribosyl)imidazol-3-ium in the intracellular. R03472, encoded by DSY1401. KEGG R03472.
- H(+) + pyruvate + D-glyceraldehyde 3-phosphate ⇌ CO(2) + 1-deoxy-D-xylulose 5-phosphate(2-) in the intracellular. 1-Deoxy-D-xylulose-5-phosphate pyruvate-lyase (carboxylating) (EC 2.2.1.7), encoded by DSY2348 or MetaCyc_GHT5_2409_MONOMER. KEGG R05636.